MD2 (SystemsBioinformatics/pub-data): Glycerophospholipid Metabolism
Organism: an organism or community that the file does not name
132 reactions and 14 genes.

1. Acyl-(acyl carrier protein):phosphate acyltransferase (C12:0)
   Dodecanoyl-ACP (n-C12:0ACP) + H+ + Phosphate -> Acyl carrier protein + Dodecanoly-phosphate (n-C12:0)  (cytosol)
   Genes: BP2444 and BP2440

2. Acyl-phosphate:glycerol-3-phosphate acyltransferase (C12:0)
   Dodecanoly-phosphate (n-C12:0) + Glycerol 3-phosphate -> 1-dodecanoyl-sn-glycerol 3-phosphate + H+ + Phosphate  (cytosol)
   Genes: BP1718

3. Acyl-(acyl carrier protein):phosphate acyltransferase (C14:0)
   H+ + Myristoyl-ACP (n-C14:0ACP) + Phosphate -> Acyl carrier protein + Tetradecanoyl-phosphate (n-C14:0)  (cytosol)
   Genes: BP2444 and BP2440

4. Acyl-phosphate:glycerol-3-phosphate acyltransferase (C14:0)
   Glycerol 3-phosphate + Tetradecanoyl-phosphate (n-C14:0) -> 1-tetradecanoyl-sn-glycerol 3-phosphate + H+ + Phosphate  (cytosol)
   Genes: BP1718

5. Acyl-(acyl carrier protein):phosphate acyltransferase (C14:1)
   H+ + Phosphate + Cis-tetradec-7-enoyl-[acyl-carrier protein] (n-C14:1) -> Acyl carrier protein + Tetradecanoyl-phosphate (n-C14:1)  (cytosol)
   Genes: BP2444 and BP2440

6. Acyl-phosphate:glycerol-3-phosphate acyltransferase (C14:1)
   Glycerol 3-phosphate + Tetradecanoyl-phosphate (n-C14:1) -> 1-tetradec-7-enoyl-sn-glycerol 3-phosphate + H+ + Phosphate  (cytosol)
   Genes: BP1718

7. Acyl-(acyl carrier protein):phosphate acyltransferase (C16:0)
   H+ + Palmitoyl-ACP (n-C16:0ACP) + Phosphate -> Acyl carrier protein + Hexadecanoyl-phosphate (n-C16:0)  (cytosol)
   Genes: BP2444 and BP2440

8. Acyl-phosphate:glycerol-3-phosphate acyltransferase (C16:0)
   Glycerol 3-phosphate + Hexadecanoyl-phosphate (n-C16:0) -> 1-hexadecanoyl-sn-glycerol 3-phosphate + H+ + Phosphate  (cytosol)
   Genes: BP1718

9. Acyl-(acyl carrier protein):phosphate acyltransferase (C16:1)
   H+ + Cis-hexadec-9-enoyl-[acyl-carrier protein] (n-C16:1) + Phosphate -> Acyl carrier protein + Hexadecanoyl-phosphate (n-C16:1)  (cytosol)
   Genes: BP2444 and BP2440

10. Acyl-phosphate:glycerol-3-phosphate acyltransferase (C16:1)
   Glycerol 3-phosphate + Hexadecanoyl-phosphate (n-C16:1) -> 1-hexadec-9-enoyl-sn-glycerol 3-phosphate + H+ + Phosphate  (cytosol)
   Genes: BP1718

11. Acyl-(acyl carrier protein):phosphate acyltransferase (C18:0)
   H+ + Octadecanoyl-ACP (n-C18:0ACP) + Phosphate -> Acyl carrier protein + Octadecanoyl-phosphate (n-C18:0)  (cytosol)
   Genes: BP2444 and BP2440

12. Acyl-phosphate:glycerol-3-phosphate acyltransferase (C18:0)
   Glycerol 3-phosphate + Octadecanoyl-phosphate (n-C18:0) -> 1-octadecanoyl-sn-glycerol 3-phosphate + H+ + Phosphate  (cytosol)
   Genes: BP1718

13. Acyl-(acyl carrier protein):phosphate acyltransferase (C18:1)
   H+ + Cis-octadec-11-enoyl-[acyl-carrier protein] (n-C18:1) + Phosphate -> Acyl carrier protein + Octadecanoyl-phosphate (n-C18:1)  (cytosol)
   Genes: BP2444 and BP2440

14. Acyl-phosphate:glycerol-3-phosphate acyltransferase (C18:1)
   Glycerol 3-phosphate + Octadecanoyl-phosphate (n-C18:1) -> 1-octadec-11-enoyl-sn-glycerol 3-phosphate + H+ + Phosphate  (cytosol)
   Genes: BP1718

15. Alcohol dehydrogenase (glycerol), EC 1.1.1.21, 1.1.1.72
   D-Glyceraldehyde + H+ + NADH <-> Glycerol + NAD+  (cytosol)
   Genes: BP2820

16. Diacylglycerol kinase (n-C12:0)
   1,2-Diacyl-sn-glycerol (didodecanoyl, n-C12:0) + ATP -> ADP + H+ + 1,2-didodecanoyl-sn-glycerol 3-phosphate  (cytosol)
   Genes: BP3492

17. CDP-diacylglycerol synthetase (n-C12:0), EC 2.7.7.41
   CTP C9H12N3O14P3 + H+ + 1,2-didodecanoyl-sn-glycerol 3-phosphate -> CDP-1,2-didodecanoylglycerol + Diphosphate  (cytosol)
   Genes: BP1424

18. Phosphatidylglycerol synthase (n-C12:0), EC 2.7.8.5
   CDP-1,2-didodecanoylglycerol + Glycerol 3-phosphate -> CMP + H+ + Phosphatidylglycerophosphate (didodecanoyl, n-C12:0)  (cytosol)
   Genes: BP2082

19. Phosphatidylglycerol phosphate phosphatase (n-C14:0), EC 3.1.3.27
   H2O + Phosphatidylglycerophosphate (didodecanoyl, n-C12:0) -> Phosphatidylglycerol (didodecanoyl, n-C12:0) + Phosphate  (cytosol)
   Genes: BP3488

20. Lysophospholipase L2 (acyltransferase, 2-acyl-glycerophosphoethanolamine, n-C12:0)
   2-Acyl-sn-glycero-3-phosphoethanolamine (n-C12:0) + Phosphatidylglycerol (didodecanoyl, n-C12:0) -> Acyl phosphatidylglycerol (n-C12:0) + Sn-Glycero-3-phosphoethanolamine  (cytosol)
   Genes: BP0395

21. Glycerophosphodiester phosphodiesterase (Glycerophosphoethanolamine), EC 3.1.4.2, 3.1.4.46
   Sn-Glycero-3-phosphoethanolamine + H2O -> Ethanolamine + Glycerol 3-phosphate + H+  (cytosol)
   Genes: BP1731

22. Glycerol-3-phosphate acyltransferase (C12:0), EC 2.3.1.15
   Dodecanoyl-ACP (n-C12:0ACP) + Glycerol 3-phosphate -> 1-dodecanoyl-sn-glycerol 3-phosphate + Acyl carrier protein  (cytosol)
   Genes: BP2440

23. Glycerol-3-phosphate acyltransferase (C14:0), EC 2.3.1.15
   Glycerol 3-phosphate + Myristoyl-ACP (n-C14:0ACP) -> 1-tetradecanoyl-sn-glycerol 3-phosphate + Acyl carrier protein  (cytosol)
   Genes: BP2440

24. Glycerol-3-phosphate acyltransferase (C14:1), EC 2.3.1.15
   Glycerol 3-phosphate + Cis-tetradec-7-enoyl-[acyl-carrier protein] (n-C14:1) -> 1-tetradec-7-enoyl-sn-glycerol 3-phosphate + Acyl carrier protein  (cytosol)
   Genes: BP2440

25. Glycerol-3-phosphate acyltransferase (C16:0), EC 2.3.1.15
   Glycerol 3-phosphate + Palmitoyl-ACP (n-C16:0ACP) -> 1-hexadecanoyl-sn-glycerol 3-phosphate + Acyl carrier protein  (cytosol)
   Genes: BP2440

26. Glycerol-3-phosphate acyltransferase (C16:1), EC 2.3.1.15
   Glycerol 3-phosphate + Cis-hexadec-9-enoyl-[acyl-carrier protein] (n-C16:1) -> 1-hexadec-9-enoyl-sn-glycerol 3-phosphate + Acyl carrier protein  (cytosol)
   Genes: BP2440

27. Glycerol-3-phosphate acyltransferase (C18:0), EC 2.3.1.15
   Glycerol 3-phosphate + Octadecanoyl-ACP (n-C18:0ACP) -> 1-octadecanoyl-sn-glycerol 3-phosphate + Acyl carrier protein  (cytosol)
   Genes: BP2440

28. Glycerol-3-phosphate acyltransferase (C18:1), EC 2.3.1.15
   Glycerol 3-phosphate + Cis-octadec-11-enoyl-[acyl-carrier protein] (n-C18:1) -> 1-octadec-11-enoyl-sn-glycerol 3-phosphate + Acyl carrier protein  (cytosol)
   Genes: BP2440

29. Phosphatidylglycerol synthase (n-C14:0)
   CDP-1,2-ditetradecanoylglycerol + Glycerol 3-phosphate -> CMP + H+ + Phosphatidylglycerophosphate (ditetradecanoyl, n-C14:0)  (cytosol)
   Genes: BP2082

30. Phosphatidylglycerol phosphate phosphatase (n-C14:0)
   H2O + Phosphatidylglycerophosphate (ditetradecanoyl, n-C14:0) -> Phosphatidylglycerol (ditetradecanoyl, n-C14:0) + Phosphate  (cytosol)
   Genes: BP3488

31. Lysophospholipase L2 (acyltransferase, 2-acyl-glycerophosphoethanolamine, n-C14:0)
   2-Acyl-sn-glycero-3-phosphoethanolamine (n-C14:0) + Phosphatidylglycerol (ditetradecanoyl, n-C14:0) -> Acyl phosphatidylglycerol (n-C14:0) + Sn-Glycero-3-phosphoethanolamine  (cytosol)
   Genes: BP0395

32. Lysophospholipase L2 (acyltransferase, 2-acyl-glycerophosphoglycerol, n-C14:0)
   2-Acyl-sn-glycero-3-phosphoglycerol (n-C14:0) + Phosphatidylglycerol (ditetradecanoyl, n-C14:0) -> Acyl phosphatidylglycerol (n-C14:0) + Glycerophosphoglycerol  (cytosol)
   Genes: BP0395

33. Glycerophosphodiester phosphodiesterase (Glycerophosphoglycerol), EC 3.1.4.46
   Glycerophosphoglycerol + H2O -> Glycerol 3-phosphate + Glycerol + H+  (cytosol)
   Genes: BP1731

34. Phosphatidylglycerol synthase (n-C14:1)
   CDP-1,2-ditetradec-7-enoylglycerol + Glycerol 3-phosphate -> CMP + H+ + Phosphatidylglycerophosphate (ditetradec-7-enoyl, n-C14:1)  (cytosol)
   Genes: BP2082

35. Phosphatidylglycerol phosphate phosphatase (n-C14:1)
   H2O + Phosphatidylglycerophosphate (ditetradec-7-enoyl, n-C14:1) -> Phosphatidylglycerol (ditetradec-7-enoyl, n-C14:1) + Phosphate  (cytosol)
   Genes: BP3488

36. Lysophospholipase L2 (acyltransferase, 2-acyl-glycerophosphoethanolamine, n-C14:1)
   2-Acyl-sn-glycero-3-phosphoethanolamine (n-C14:1) + Phosphatidylglycerol (ditetradec-7-enoyl, n-C14:1) -> Acyl phosphatidylglycerol (n-C14:1) + Sn-Glycero-3-phosphoethanolamine  (cytosol)
   Genes: BP0395

37. Lysophospholipase L2 (acyltransferase, 2-acyl-glycerophosphoglycerol, n-C14:1)
   2-Acyl-sn-glycero-3-phosphoglycerol (n-C14:1) + Phosphatidylglycerol (ditetradec-7-enoyl, n-C14:1) -> Acyl phosphatidylglycerol (n-C14:1) + Glycerophosphoglycerol  (cytosol)
   Genes: BP0395

38. Phosphatidylglycerol synthase (n-C16:0), EC 2.7.8.5
   CDP-1,2-dihexadecanoylglycerol + Glycerol 3-phosphate -> CMP + H+ + Phosphatidylglycerophosphate (dihexadecanoyl, n-C16:0)  (cytosol)
   Genes: BP2082

39. Phosphatidylglycerol phosphate phosphatase (n-C16:0), EC 3.1.3.27
   H2O + Phosphatidylglycerophosphate (dihexadecanoyl, n-C16:0) -> Phosphatidylglycerol (dihexadecanoyl, n-C16:0) + Phosphate  (cytosol)
   Genes: BP3488

40. Lysophospholipase L2 (acyltransferase, 2-acyl-glycerophosphoethanolamine, n-C16:0)
   2-Acyl-sn-glycero-3-phosphoethanolamine (n-C16:0) + Phosphatidylglycerol (dihexadecanoyl, n-C16:0) -> Acyl phosphatidylglycerol (n-C16:0) + Sn-Glycero-3-phosphoethanolamine  (cytosol)
   Genes: BP0395

41. Lysophospholipase L2 (acyltransferase, 2-acyl-glycerophosphoglycerol, n-C16:0)
   2-Acyl-sn-glycero-3-phosphoglycerol (n-C16:0) + Phosphatidylglycerol (dihexadecanoyl, n-C16:0) -> Acyl phosphatidylglycerol (n-C16:0) + Glycerophosphoglycerol  (cytosol)
   Genes: BP0395

42. Phosphatidylglycerol synthase (n-C16:1), EC 2.7.8.5
   CDP-1,2-dihexadec-9-enoylglycerol + Glycerol 3-phosphate -> CMP + H+ + Phosphatidylglycerophosphate (dihexadec-9-enoyl, n-C16:1)  (cytosol)
   Genes: BP2082

43. Phosphatidylglycerol phosphate phosphatase (n-C16:1), EC 3.1.3.27
   H2O + Phosphatidylglycerophosphate (dihexadec-9-enoyl, n-C16:1) -> Phosphatidylglycerol (dihexadec-9-enoyl, n-C16:1) + Phosphate  (cytosol)
   Genes: BP3488

44. Lysophospholipase L2 (acyltransferase, 2-acyl-glycerophosphoethanolamine, n-C16:1)
   2-Acyl-sn-glycero-3-phosphoethanolamine (n-C16:1) + Phosphatidylglycerol (dihexadec-9-enoyl, n-C16:1) -> Acyl phosphatidylglycerol (n-C16:1) + Sn-Glycero-3-phosphoethanolamine  (cytosol)
   Genes: BP0395

45. Lysophospholipase L2 (acyltransferase, 2-acyl-glycerophosphoglycerol, n-C16:1)
   2-Acyl-sn-glycero-3-phosphoglycerol (n-C16:1) + Phosphatidylglycerol (dihexadec-9-enoyl, n-C16:1) -> Acyl phosphatidylglycerol (n-C16:1) + Glycerophosphoglycerol  (cytosol)
   Genes: BP0395

46. Phosphatidylglycerol synthase (n-C18:0), EC 2.7.8.5
   CDP-1,2-dioctadecanoylglycerol + Glycerol 3-phosphate -> CMP + H+ + Phosphatidylglycerophosphate (dioctadecanoyl, n-C18:0)  (cytosol)
   Genes: BP2082

47. Phosphatidylglycerol phosphate phosphatase (n-C18:0), EC 3.1.3.27
   H2O + Phosphatidylglycerophosphate (dioctadecanoyl, n-C18:0) -> Phosphatidylglycerol (dioctadecanoyl, n-C18:0) + Phosphate  (cytosol)
   Genes: BP3488

48. Lysophospholipase L2 (acyltransferase, 2-acyl-glycerophosphoethanolamine, n-C18:0)
   2-Acyl-sn-glycero-3-phosphoethanolamine (n-C18:0) + Phosphatidylglycerol (dioctadecanoyl, n-C18:0) -> Acyl phosphatidylglycerol (n-C18:0) + Sn-Glycero-3-phosphoethanolamine  (cytosol)
   Genes: BP0395

49. Lysophospholipase L2 (acyltransferase, 2-acyl-glycerophosphoglycerol, n-C18:0)
   2-Acyl-sn-glycero-3-phosphoglycerol (n-C18:0) + Phosphatidylglycerol (dioctadecanoyl, n-C18:0) -> Acyl phosphatidylglycerol (n-C18:0) + Glycerophosphoglycerol  (cytosol)
   Genes: BP0395

50. Phosphatidylglycerol synthase (n-C18:1), EC 2.7.8.5
   CDP-1,2-dioctadec-11-enoylglycerol + Glycerol 3-phosphate -> CMP + H+ + Phosphatidylglycerophosphate (dioctadec-11-enoyl, n-C18:1)  (cytosol)
   Genes: BP2082

51. Phosphatidylglycerol phosphate phosphatase (n-C18:1), EC 3.1.3.27
   H2O + Phosphatidylglycerophosphate (dioctadec-11-enoyl, n-C18:1) -> Phosphatidylglycerol (dioctadec-11-enoyl, n-C18:1) + Phosphate  (cytosol)
   Genes: BP3488

52. Lysophospholipase L2 (acyltransferase, 2-acyl-glycerophosphoethanolamine, n-C18:1)
   2-Acyl-sn-glycero-3-phosphoethanolamine (n-C18:1) + Phosphatidylglycerol (dioctadec-11-enoyl, n-C18:1) -> Acyl phosphatidylglycerol (n-C18:1) + Sn-Glycero-3-phosphoethanolamine  (cytosol)
   Genes: BP0395

53. Lysophospholipase L2 (acyltransferase, 2-acyl-glycerophosphoglycerol, n-C18:1)
   2-Acyl-sn-glycero-3-phosphoglycerol (n-C18:1) + Phosphatidylglycerol (dioctadec-11-enoyl, n-C18:1) -> Acyl phosphatidylglycerol (n-C18:1) + Glycerophosphoglycerol  (cytosol)
   Genes: BP0395

54. Lysophospholipase L2 (acyltransferase, 2-acyl-glycerophosphoglycerol, n-C12:0)
   2-Acyl-sn-glycero-3-phosphoglycerol (n-C12:0) + Phosphatidylglycerol (didodecanoyl, n-C12:0) -> Acyl phosphatidylglycerol (n-C12:0) + Glycerophosphoglycerol  (cytosol)
   Genes: BP0395

55. Diacylglycerol kinase (n-C14:0)
   1,2-Diacyl-sn-glycerol (ditetradecanoyl, n-C14:0) + ATP -> ADP + H+ + 1,2-ditetradecanoyl-sn-glycerol 3-phosphate  (cytosol)
   Genes: BP3492

56. CDP-diacylglycerol synthetase (n-C14:0), EC 2.7.7.41
   CTP C9H12N3O14P3 + H+ + 1,2-ditetradecanoyl-sn-glycerol 3-phosphate -> CDP-1,2-ditetradecanoylglycerol + Diphosphate  (cytosol)
   Genes: BP1424

57. Diacylglycerol kinase (n-C14:1)
   1,2-Diacyl-sn-glycerol (ditetradec-7-enoyl, n-C14:1) + ATP -> ADP + H+ + 1,2-ditetradec-7-enoyl-sn-glycerol 3-phosphate  (cytosol)
   Genes: BP3492

58. CDP-diacylglycerol synthetase (n-C14:1), EC 2.7.7.41
   CTP C9H12N3O14P3 + H+ + 1,2-ditetradec-7-enoyl-sn-glycerol 3-phosphate -> CDP-1,2-ditetradec-7-enoylglycerol + Diphosphate  (cytosol)
   Genes: BP1424

59. Diacylglycerol kinase (n-C16:0), EC 2.7.1.107
   1,2-Diacyl-sn-glycerol (dihexadecanoyl, n-C16:0) + ATP -> ADP + H+ + 1,2-dihexadecanoyl-sn-glycerol 3-phosphate  (cytosol)
   Genes: BP3492

60. CDP-diacylglycerol synthetase (n-C16:0), EC 2.7.7.41
   CTP C9H12N3O14P3 + H+ + 1,2-dihexadecanoyl-sn-glycerol 3-phosphate -> CDP-1,2-dihexadecanoylglycerol + Diphosphate  (cytosol)
   Genes: BP1424

61. Diacylglycerol kinase (n-C16:1)
   1,2-Diacyl-sn-glycerol (dihexadec-9-enoyl, n-C16:1) + ATP -> ADP + H+ + 1,2-dihexadec-9-enoyl-sn-glycerol 3-phosphate  (cytosol)
   Genes: BP3492

62. CDP-diacylglycerol synthetase (n-C16:1), EC 2.7.7.41
   CTP C9H12N3O14P3 + H+ + 1,2-dihexadec-9-enoyl-sn-glycerol 3-phosphate -> CDP-1,2-dihexadec-9-enoylglycerol + Diphosphate  (cytosol)
   Genes: BP1424

63. Diacylglycerol kinase (n-C18:0)
   1,2-Diacyl-sn-glycerol (dioctadecanoyl, n-C18:0) + ATP -> ADP + H+ + 1,2-dioctadecanoyl-sn-glycerol 3-phosphate  (cytosol)
   Genes: BP3492

64. CDP-diacylglycerol synthetase (n-C18:0), EC 2.7.7.41
   CTP C9H12N3O14P3 + H+ + 1,2-dioctadecanoyl-sn-glycerol 3-phosphate -> CDP-1,2-dioctadecanoylglycerol + Diphosphate  (cytosol)
   Genes: BP1424

65. Diacylglycerol kinase (n-C18:1)
   1,2-Diacyl-sn-glycerol (dioctadec-11-enoyl, n-C18:1) + ATP -> ADP + H+ + 1,2-dioctadec-11-enoyl-sn-glycerol 3-phosphate  (cytosol)
   Genes: BP3492

66. CDP-diacylglycerol synthetase (n-C18:1), EC 2.7.7.41
   CTP C9H12N3O14P3 + H+ + 1,2-dioctadec-11-enoyl-sn-glycerol 3-phosphate -> CDP-1,2-dioctadec-11-enoylglycerol + Diphosphate  (cytosol)
   Genes: BP1424

67. Glycerophosphodiester phosphodiesterase (Glycerophosphocholine), EC 3.1.4.2, 3.1.4.46
   Sn-Glycero-3-phosphocholine + H2O -> Choline + Glycerol 3-phosphate + H+  (cytosol)
   Genes: BP1731

68. Glycerophosphodiester phosphodiesterase (Glycerophosphoserine), EC 3.1.4.46
   Glycerophosphoserine + H2O -> Glycerol 3-phosphate + H+ + L-Serine  (cytosol)
   Genes: BP1731

69. Glycerophosphodiester phosphodiesterase (Glycerophosphoinositol), EC 3.1.4.44
   Sn-Glycero-3-phospho-1-inositol + H2O -> Glycerol 3-phosphate + H+ + Myo-Inositol  (cytosol)
   Genes: BP1731

70. Lysophospholipase L1 (2-acylglycerophosphotidate, n-C12:0) (periplasm), EC 3.1.1.5
   1-dodecanoyl-sn-glycerol 3-phosphate + H2O -> Dodecanoate (n-C12:0) + Glycerol 3-phosphate + H+  (periplasm)
   Genes: BP1733

71. Lysophospholipase L1 (2-acylglycerophosphotidate, n-C14:0) (periplasm), EC 3.1.1.5
   1-tetradecanoyl-sn-glycerol 3-phosphate + H2O -> Glycerol 3-phosphate + H+ + Tetradecanoate (n-C14:0)  (periplasm)
   Genes: BP1733

72. Lysophospholipase L1 (2-acylglycerophosphotidate, n-C14:1) (periplasm), EC 3.1.1.5
   1-tetradec-7-enoyl-sn-glycerol 3-phosphate + H2O -> Glycerol 3-phosphate + H+ + Tetradecenoate (n-C14:1)  (periplasm)
   Genes: BP1733

73. Lysophospholipase L1 (2-acylglycerophosphotidate, n-C16:0) (periplasm), EC 3.1.1.5
   1-hexadecanoyl-sn-glycerol 3-phosphate + H2O -> Glycerol 3-phosphate + H+ + Hexadecanoate (n-C16:0)  (periplasm)
   Genes: BP1733

74. Lysophospholipase L1 (2-acylglycerophosphotidate, n-C16:1) (periplasm)
   1-hexadec-9-enoyl-sn-glycerol 3-phosphate + H2O -> Glycerol 3-phosphate + H+ + Hexadecenoate (n-C16:1)  (periplasm)
   Genes: BP1733

75. Lysophospholipase L1 (2-acylglycerophosphotidate, n-C18:0) (periplasm), EC 3.1.1.5
   1-octadecanoyl-sn-glycerol 3-phosphate + H2O -> Glycerol 3-phosphate + H+ + Octadecanoate (n-C18:0)  (periplasm)
   Genes: BP1733

76. Lysophospholipase L1 (2-acylglycerophosphotidate, n-C18:1) (periplasm)
   1-octadec-11-enoyl-sn-glycerol 3-phosphate + H2O -> Glycerol 3-phosphate + H+ + Octadecenoate (n-C18:1)  (periplasm)
   Genes: BP1733

77. Lysophospholipase L1 (2-acylglycerophosphoethanolamine, n-C12:0) (periplasm)
   1-Acyl-sn-glycero-3-phosphoethanolamine (n-C12:0) + H2O -> Dodecanoate (n-C12:0) + Sn-Glycero-3-phosphoethanolamine + H+  (periplasm)
   Genes: BP1733

78. Lysophospholipase L1 (2-acylglycerophosphoethanolamine, n-C14:0) (periplasm)
   1-Acyl-sn-glycero-3-phosphoethanolamine (n-C14:0) + H2O -> Sn-Glycero-3-phosphoethanolamine + H+ + Tetradecanoate (n-C14:0)  (periplasm)
   Genes: BP1733

79. Lysophospholipase L1 (2-acylglycerophosphoethanolamine, n-C14:1) (periplasm)
   1-Acyl-sn-glycero-3-phosphoethanolamine (n-C14:1) + H2O -> Sn-Glycero-3-phosphoethanolamine + H+ + Tetradecenoate (n-C14:1)  (periplasm)
   Genes: BP1733

80. Lysophospholipase L1 (2-acylglycerophosphoethanolamine, n-C16:0) (periplasm)
   1-Acyl-sn-glycero-3-phosphoethanolamine (n-C16:0) + H2O -> Sn-Glycero-3-phosphoethanolamine + H+ + Hexadecanoate (n-C16:0)  (periplasm)
   Genes: BP1733

81. Lysophospholipase L1 (2-acylglycerophosphoethanolamine, n-C16:1) (periplasm)
   1-Acyl-sn-glycero-3-phosphoethanolamine (n-C16:1) + H2O -> Sn-Glycero-3-phosphoethanolamine + H+ + Hexadecenoate (n-C16:1)  (periplasm)
   Genes: BP1733

82. Lysophospholipase L1 (2-acylglycerophosphoethanolamine, n-C18:0) (periplasm)
   1-Acyl-sn-glycero-3-phosphoethanolamine (n-C18:0) + H2O -> Sn-Glycero-3-phosphoethanolamine + H+ + Octadecanoate (n-C18:0)  (periplasm)
   Genes: BP1733

83. Lysophospholipase L1 (2-acylglycerophosphoethanolamine, n-C18:1) (periplasm)
   1-Acyl-sn-glycero-3-phosphoethanolamine (n-C18:1) + H2O -> Sn-Glycero-3-phosphoethanolamine + H+ + Octadecenoate (n-C18:1)  (periplasm)
   Genes: BP1733

84. Lysophospholipase L1 (2-acylglycerophosphoglycerol, n-C12:0) (periplasm)
   1-Acyl-sn-glycero-3-phosphoglycerol (n-C12:0) + H2O -> Dodecanoate (n-C12:0) + Glycerophosphoglycerol + H+  (periplasm)
   Genes: BP1733

85. Lysophospholipase L1 (2-acylglycerophosphoglycerol, n-C14:0) (periplasm)
   1-Acyl-sn-glycero-3-phosphoglycerol (n-C14:0) + H2O -> Glycerophosphoglycerol + H+ + Tetradecanoate (n-C14:0)  (periplasm)
   Genes: BP1733

86. Lysophospholipase L1 (2-acylglycerophosphoglycerol, n-C14:1) (periplasm)
   1-Acyl-sn-glycero-3-phosphoglycerol (n-C14:1) + H2O -> Glycerophosphoglycerol + H+ + Tetradecenoate (n-C14:1)  (periplasm)
   Genes: BP1733

87. Lysophospholipase L1 (2-acylglycerophosphoglycerol, n-C16:0) (periplasm)
   1-Acyl-sn-glycero-3-phosphoglycerol (n-C16:0) + H2O -> Glycerophosphoglycerol + H+ + Hexadecanoate (n-C16:0)  (periplasm)
   Genes: BP1733

88. Lysophospholipase L1 (2-acylglycerophosphoglycerol, n-C16:1) (periplasm)
   1-Acyl-sn-glycero-3-phosphoglycerol (n-C16:1) + H2O -> Glycerophosphoglycerol + H+ + Hexadecenoate (n-C16:1)  (periplasm)
   Genes: BP1733

89. Lysophospholipase L1 (2-acylglycerophosphoglycerol, n-C18:0) (periplasm)
   1-Acyl-sn-glycero-3-phosphoglycerol (n-C18:0) + H2O -> Glycerophosphoglycerol + H+ + Octadecanoate (n-C18:0)  (periplasm)
   Genes: BP1733

90. Lysophospholipase L1 (2-acylglycerophosphoglycerol, n-C18:1) (periplasm)
   1-Acyl-sn-glycero-3-phosphoglycerol (n-C18:1) + H2O -> Glycerophosphoglycerol + H+ + Octadecenoate (n-C18:1)  (periplasm)
   Genes: BP1733

91. Lysophospholipase L2 (2-acylglycerophosphotidate, n-C12:0), EC 3.1.1.5
   2-dodecanoyl-sn-glycerol 3-phosphate + H2O -> Dodecanoate (n-C12:0) + Glycerol 3-phosphate + 2 H+  (cytosol)
   Genes: BP0395

92. Lysophospholipase L2 (2-acylglycerophosphotidate, n-C14:0), EC 3.1.1.5
   2-tetradecanoyl-sn-glycerol 3-phosphate + H2O -> Glycerol 3-phosphate + 2 H+ + Tetradecanoate (n-C14:0)  (cytosol)
   Genes: BP0395

93. Lysophospholipase L2 (2-acylglycerophosphotidate, n-C14:1), EC 3.1.1.5
   2-tetradec-7-enoyl-sn-glycerol 3-phosphate + H2O -> Glycerol 3-phosphate + 2 H+ + Tetradecenoate (n-C14:1)  (cytosol)
   Genes: BP0395

94. Lysophospholipase L2 (2-acylglycerophosphotidate, n-C16:0), EC 3.1.1.5
   2-hexadecanoyl-sn-glycerol 3-phosphate + H2O -> Glycerol 3-phosphate + 2 H+ + Hexadecanoate (n-C16:0)  (cytosol)
   Genes: BP0395

95. Lysophospholipase L2 (2-acylglycerophosphotidate, n-C16:1)
   2-hexadec-9-enoyl-sn-glycerol 3-phosphate + H2O -> Glycerol 3-phosphate + 2 H+ + Hexadecenoate (n-C16:1)  (cytosol)
   Genes: BP0395

96. Lysophospholipase L2 (2-acylglycerophosphotidate, n-C18:0), EC 3.1.1.5
   2-octadecanoyl-sn-glycerol 3-phosphate + H2O -> Glycerol 3-phosphate + 2 H+ + Octadecanoate (n-C18:0)  (cytosol)
   Genes: BP0395

97. Lysophospholipase L2 (2-acylglycerophosphotidate, n-C18:1)
   2-octadec-11-enoyl-sn-glycerol 3-phosphate + H2O -> Glycerol 3-phosphate + 2 H+ + Octadecenoate (n-C18:1)  (cytosol)
   Genes: BP0395

98. Lysophospholipase L2 (2-acylglycerophosphoethanolamine, n-C12:0)
   2-Acyl-sn-glycero-3-phosphoethanolamine (n-C12:0) + H2O -> Dodecanoate (n-C12:0) + Sn-Glycero-3-phosphoethanolamine + H+  (cytosol)
   Genes: BP0395

99. Lysophospholipase L2 (2-acylglycerophosphoethanolamine, n-C14:0)
   2-Acyl-sn-glycero-3-phosphoethanolamine (n-C14:0) + H2O -> Sn-Glycero-3-phosphoethanolamine + H+ + Tetradecanoate (n-C14:0)  (cytosol)
   Genes: BP0395

100. Lysophospholipase L2 (2-acylglycerophosphoethanolamine, n-C14:1)
   2-Acyl-sn-glycero-3-phosphoethanolamine (n-C14:1) + H2O -> Sn-Glycero-3-phosphoethanolamine + H+ + Tetradecenoate (n-C14:1)  (cytosol)
   Genes: BP0395

101. Lysophospholipase L2 (2-acylglycerophosphoethanolamine, n-C16:0), EC 3.1.1.5
   2-Acyl-sn-glycero-3-phosphoethanolamine (n-C16:0) + H2O -> Sn-Glycero-3-phosphoethanolamine + H+ + Hexadecanoate (n-C16:0)  (cytosol)
   Genes: BP0395

102. Lysophospholipase L2 (2-acylglycerophosphoethanolamine, n-C16:1)
   2-Acyl-sn-glycero-3-phosphoethanolamine (n-C16:1) + H2O -> Sn-Glycero-3-phosphoethanolamine + H+ + Hexadecenoate (n-C16:1)  (cytosol)
   Genes: BP0395

103. Lysophospholipase L2 (2-acylglycerophosphoethanolamine, n-C18:0), EC 3.1.1.5
   2-Acyl-sn-glycero-3-phosphoethanolamine (n-C18:0) + H2O -> Sn-Glycero-3-phosphoethanolamine + H+ + Octadecanoate (n-C18:0)  (cytosol)
   Genes: BP0395

104. Lysophospholipase L2 (2-acylglycerophosphoethanolamine, n-C18:1)
   2-Acyl-sn-glycero-3-phosphoethanolamine (n-C18:1) + H2O -> Sn-Glycero-3-phosphoethanolamine + H+ + Octadecenoate (n-C18:1)  (cytosol)
   Genes: BP0395

105. Lysophospholipase L2 (2-acylglycerophosphoglycerol, n-C12:0)
   2-Acyl-sn-glycero-3-phosphoglycerol (n-C12:0) + H2O -> Dodecanoate (n-C12:0) + Glycerophosphoglycerol + H+  (cytosol)
   Genes: BP0395

106. Lysophospholipase L2 (2-acylglycerophosphoglycerol, n-C14:0)
   2-Acyl-sn-glycero-3-phosphoglycerol (n-C14:0) + H2O -> Glycerophosphoglycerol + H+ + Tetradecanoate (n-C14:0)  (cytosol)
   Genes: BP0395

107. Lysophospholipase L2 (2-acylglycerophosphoglycerol, n-C14:1)
   2-Acyl-sn-glycero-3-phosphoglycerol (n-C14:1) + H2O -> Glycerophosphoglycerol + H+ + Tetradecenoate (n-C14:1)  (cytosol)
   Genes: BP0395

108. Lysophospholipase L2 (2-acylglycerophosphoglycerol, n-C16:0)
   2-Acyl-sn-glycero-3-phosphoglycerol (n-C16:0) + H2O -> Glycerophosphoglycerol + H+ + Hexadecanoate (n-C16:0)  (cytosol)
   Genes: BP0395

109. Lysophospholipase L2 (2-acylglycerophosphoglycerol, n-C16:1)
   2-Acyl-sn-glycero-3-phosphoglycerol (n-C16:1) + H2O -> Glycerophosphoglycerol + H+ + Hexadecenoate (n-C16:1)  (cytosol)
   Genes: BP0395

110. Lysophospholipase L2 (2-acylglycerophosphoglycerol, n-C18:0)
   2-Acyl-sn-glycero-3-phosphoglycerol (n-C18:0) + H2O -> Glycerophosphoglycerol + H+ + Octadecanoate (n-C18:0)  (cytosol)
   Genes: BP0395

111. Lysophospholipase L2 (2-acylglycerophosphoglycerol, n-C18:1)
   2-Acyl-sn-glycero-3-phosphoglycerol (n-C18:1) + H2O -> Glycerophosphoglycerol + H+ + Octadecenoate (n-C18:1)  (cytosol)
   Genes: BP0395

112. Phosphatidylglycerol phosphate phosphatase (periplasm, n-C14:0), EC 3.1.3.27
   H2O + Phosphatidylglycerophosphate (didodecanoyl, n-C12:0) -> Phosphatidylglycerol (didodecanoyl, n-C12:0) + Phosphate  (periplasm)
   Genes: BP3488

113. Cardiolipin synthase (periplasmic, n-C12:0)
   2 Phosphatidylglycerol (didodecanoyl, n-C12:0) <-> Cardiolipin (tetradodecanoyl, n-C12:0) + Glycerol  (periplasm)
   Genes: BP1339 or BP2225

114. Cardiolipin synthase (periplasmic, n-C14:0)
   2 Phosphatidylglycerol (ditetradecanoyl, n-C14:0) <-> Cardiolipin (tetratetradecanoyl, n-C14:0) + Glycerol  (periplasm)
   Genes: BP1339 or BP2225

115. Cardiolipin synthase (periplasmic, n-C14:1)
   2 Phosphatidylglycerol (ditetradec-7-enoyl, n-C14:1) <-> Cardiolipin (tetratetradec-7-enoyl, n-C14:1) + Glycerol  (periplasm)
   Genes: BP1339 or BP2225

116. Cardiolipin synthase (periplasmic, n-C16:0)
   2 Phosphatidylglycerol (dihexadecanoyl, n-C16:0) <-> Cardiolipin (tetrahexadecanoyl, n-C16:0) + Glycerol  (periplasm)
   Genes: BP1339 or BP2225

117. Cardiolipin synthase (periplasmic, n-C16:1)
   2 Phosphatidylglycerol (dihexadec-9-enoyl, n-C16:1) <-> Cardiolipin (tetrahexadec-9-enoyl, n-C16:1) + Glycerol  (periplasm)
   Genes: BP1339 or BP2225

118. Cardiolipin synthase (periplasmic, n-C18:0)
   2 Phosphatidylglycerol (dioctadecanoyl, n-C18:0) <-> Cardiolipin (tetraoctadecanoyl, n-C18:0) + Glycerol  (periplasm)
   Genes: BP1339 or BP2225

119. Cardiolipin synthase (periplasmic, n-C18:1)
   2 Phosphatidylglycerol (dioctadec-11-enoyl, n-C18:1) <-> Cardiolipin (tetraoctadec-11-enoyl, n-C18:1) + Glycerol  (periplasm)
   Genes: BP1339 or BP2225

120. Phosphatidylglycerol phosphate phosphatase (periplasm, n-C14:0)
   H2O + Phosphatidylglycerophosphate (ditetradecanoyl, n-C14:0) -> Phosphatidylglycerol (ditetradecanoyl, n-C14:0) + Phosphate  (periplasm)
   Genes: BP3488

121. Phosphatidylglycerol phosphate phosphatase (periplasm, n-C14:1)
   H2O + Phosphatidylglycerophosphate (ditetradec-7-enoyl, n-C14:1) -> Phosphatidylglycerol (ditetradec-7-enoyl, n-C14:1) + Phosphate  (periplasm)
   Genes: BP3488

122. Phosphatidylglycerol phosphate phosphatase (periplasm, n-C16:0), EC 3.1.3.27
   H2O + Phosphatidylglycerophosphate (dihexadecanoyl, n-C16:0) -> Phosphatidylglycerol (dihexadecanoyl, n-C16:0) + Phosphate  (periplasm)
   Genes: BP3488

123. Phosphatidylglycerol phosphate phosphatase (periplasm, n-C16:1), EC 3.1.3.27
   H2O + Phosphatidylglycerophosphate (dihexadec-9-enoyl, n-C16:1) -> Phosphatidylglycerol (dihexadec-9-enoyl, n-C16:1) + Phosphate  (periplasm)
   Genes: BP3488

124. Phosphatidylglycerol phosphate phosphatase (periplasm, n-C18:0), EC 3.1.3.27
   H2O + Phosphatidylglycerophosphate (dioctadecanoyl, n-C18:0) -> Phosphatidylglycerol (dioctadecanoyl, n-C18:0) + Phosphate  (periplasm)
   Genes: BP3488

125. Phosphatidylglycerol phosphate phosphatase (periplasm, n-C18:1), EC 3.1.3.27
   H2O + Phosphatidylglycerophosphate (dioctadec-11-enoyl, n-C18:1) -> Phosphatidylglycerol (dioctadec-11-enoyl, n-C18:1) + Phosphate  (periplasm)
   Genes: BP3488

126. Phosphatidylserine decarboxylase (n-C12:0), EC 4.1.1.65
   H+ + Phosphatidylserine (didodecanoyl, n-C12:0) -> CO2 + Phosphatidylethanolamine (didodecanoyl, n-C12:0)  (cytosol)
   Genes: BP1294

127. Phosphatidylserine decarboxylase (n-C14:0)
   H+ + Phosphatidylserine (ditetradecanoyl, n-C14:0) -> CO2 + Phosphatidylethanolamine (ditetradecanoyl, n-C14:0)  (cytosol)
   Genes: BP1294

128. Phosphatidylserine decarboxylase (n-C14:1)
   H+ + Phosphatidylserine (ditetradec-7-enoyl, n-C14:1) -> CO2 + Phosphatidylethanolamine (ditetradec-7-enoyl, n-C14:1)  (cytosol)
   Genes: BP1294

129. Phosphatidylserine decarboxylase (n-C16:0), EC 4.1.1.65
   H+ + Phosphatidylserine (dihexadecanoyl, n-C16:0) -> CO2 + Phosphatidylethanolamine (dihexadecanoyl, n-C16:0)  (cytosol)
   Genes: BP1294

130. Phosphatidylserine decarboxylase (n-C16:1), EC 4.1.1.65
   H+ + Phosphatidylserine (dihexadec-9-enoyl, n-C16:1) -> CO2 + Phosphatidylethanolamine (dihexadec-9enoyl, n-C16:1)  (cytosol)
   Genes: BP1294

131. Phosphatidylserine decarboxylase (n-C18:0), EC 4.1.1.65
   H+ + Phosphatidylserine (dioctadecanoyl, n-C18:0) -> CO2 + Phosphatidylethanolamine (dioctadecanoyl, n-C18:0)  (cytosol)
   Genes: BP1294

132. Phosphatidylserine decarboxylase (n-C18:1), EC 4.1.1.65
   H+ + Phosphatidylserine (dioctadec-11-enoyl, n-C18:1) -> CO2 + Phosphatidylethanolamine (dioctadec-11-enoyl, n-C18:1)  (cytosol)
   Genes: BP1294